One subsystem of Path2Models BMID000000140724, a genome-scale metabolic model of Bacillus amyloliquefaciens subsp. plantarum CAU B946: 2 reactions and 3 genes.
The model assigns no subsystems; reactions are grouped by the KEGG pathway of their KEGG reaction, so a group may be only a fragment of its pathway. Arrows are two-way because the pipeline did not curate directions.

1. 1-hydroxymethylnaphthalene:NAD+ oxidoreductase, EC 1.1.1.1
   H(+) + NADH(2-) + 1-naphthaldehyde <=> (1-naphthyl)methanol + NAD(+)  (intracellular)
   Genes: BACAU_0296 or BACAU_0505 or BACAU_1710

2. (2-naphthyl)methanol:NAD+ oxidoreductase, EC 1.1.1.1, 1.1.1.90
   H(+) + NADH(2-) + 2-naphthaldehyde <=> (2-naphthyl)methanol + NAD(+)  (intracellular)
   Genes: BACAU_0296 or BACAU_0505 or BACAU_1710

Genes: BACAU_0296, BACAU_0505, BACAU_1710

Subsystem: Naphthalene degradation